Cardiolipin Biosynthesis CL(18:1(9Z)/16:1(9Z)/18:2(9Z,11Z)/18:2(9Z,11Z)) (SMP0214288)

Organism: Homo sapiens
Category: Metabolite Pathway / Metabolic

Summary:
Cardiolipin (CL) is an important component of the inner mitochondrial membrane where it constitutes about 20% of the total lipid composition. It is essential for the optimal function of numerous enzymes that are involved in mitochondrial energy metabolism (Wikipedia). Cardiolipin biosynthesis occurs mainly in the mitochondria, but there also exists an alternative synthesis route for CDP-diacylglycerol that takes place in the endoplasmic reticulum. This second route may supplement this pathway. All membrane-localized enzymes are coloured dark green in the image. First, dihydroxyacetone phosphate (or glycerone phosphate) from glycolysis is used by the cytosolic enzyme glycerol-3-phosphate dehydrogenase [NAD(+)] to synthesize sn-glycerol 3-phosphate. Second, the mitochondrial outer membrane enzyme glycerol-3-phosphate acyltransferase esterifies an acyl-group to the sn-1 position of sn-glycerol 3-phosphate to form 1-acyl-sn-glycerol 3-phosphate (lysophosphatidic acid or LPA). Third, the enzyme 1-acyl-sn-glycerol-3-phosphate acyltransferase converts LPA into phosphatidic acid (PA or 1,2-diacyl-sn-glycerol 3-phosphate) by esterifying an acyl-group to the sn-2 position of the glycerol backbone. PA is then transferred to the inner mitochondrial membrane to continue cardiolipin synthesis. Fourth, magnesium-dependent phosphatidate cytidylyltransferase catalyzes the conversion of PA into CDP-diacylglycerol. Fifth, CDP-diacylglycerol--glycerol-3-phosphate 3-phosphatidyltransferase synthesizes phosphatidylglycerophosphate (PGP). Sixth, phosphatidylglycerophosphatase and protein-tyrosine phosphatase dephosphorylates PGP to form phosphatidylglycerol (PG). Last, cardiolipin synthase catalyzes the synthesis of cardiolipin by transferring a phosphatidyl group from a second CDP-diacylglycerol to PG. It requires a divalent metal cation cofactor.

Proteins:
Glycerol-3-phosphate dehydrogenase [NAD(+)], cytoplasmic (GPD1, P21695); 1-Acyl-sn-glycerol-3-phosphate acyltransferase epsilon (AGPAT5, Q9NUQ2); Phosphatidate cytidylyltransferase 2 (CDS2, O95674); CDP-diacylglycerol--glycerol-3-phosphate 3-phosphatidyltransferase, mitochondrial (PGS1, Q32NB8); Phosphatidylglycerophosphatase and protein-tyrosine phosphatase 1 (PTPMT1, Q8WUK0); Cardiolipin synthase (CRLS1, Q9UJA2); Glycerol-3-phosphate acyltransferase

Genes in the diagram:
GPAM

Metabolites:
CDP-DG(18:1(9Z)/16:1(9Z)); CDP-DG(18:2(9Z,11Z)/18:2(9Z,11Z)); Coenzyme A; Cytidine monophosphate; Cytidine triphosphate; Dihydroxyacetone phosphate; Glycerol 3-phosphate; Hydrogen Ion; LysoPA(18:1(9Z)/0:0); NAD; NADH; Oleoyl-CoA; PA(18:1(9Z)/16:1(9Z)); Palmitoleyl-CoA; PG(16:0/16:0); PGP(18:1(9Z)/16:1(9Z)); Phosphate; Pyrophosphate; Water

Reactions among these elements:
1. Dihydroxyacetone phosphate + NADH => Glycerol 3-phosphate + NAD; catalyst: Glycerol-3-phosphate dehydrogenase [NAD(+)], cytoplasmic (GPD1)
2. Oleoyl-CoA + Glycerol 3-phosphate => Coenzyme A + LysoPA(18:1(9Z)/0:0); catalyst: Glycerol-3-phosphate acyltransferase (GPAM), glycerol-3-phosphate acyltransferase
3. LysoPA(18:1(9Z)/0:0) + Palmitoleyl-CoA => PA(18:1(9Z)/16:1(9Z)) + Coenzyme A; catalyst: 1-Acyl-sn-glycerol-3-phosphate acyltransferase epsilon (AGPAT5)
4. Cytidine triphosphate + PA(18:1(9Z)/16:1(9Z)) => Pyrophosphate + CDP-DG(18:1(9Z)/16:1(9Z)); catalyst: Phosphatidate cytidylyltransferase 2 (CDS2)
5. CDP-DG(18:1(9Z)/16:1(9Z)) + Glycerol 3-phosphate => PGP(18:1(9Z)/16:1(9Z)) + Cytidine monophosphate; catalyst: CDP-diacylglycerol--glycerol-3-phosphate 3-phosphatidyltransferase, mitochondrial (PGS1)

References:
PMID 16678169, PMID 21173190, PMID 22409430, PMID 18238778, PMID 16460752, PMID 24549054, PMID 7772607, PMID 14702039, PMID 17974005